Arginine and proline metabolism in an organism or community that the file does not name
Subsystem of GCF_001423985 (apachecolab/GEM-Generation-Pipeline), a genome-scale metabolic model of an organism or community that the file does not name. It holds 31 reactions and 27 genes.
The model file names no subsystems; reactions are grouped by the subsystem or pathway that their identifiers have in BiGG, VMH, KEGG or MetaCyc, so a group may be only a fragment of its pathway.

reaction | equation | compartment | EC | gene rule | PMID
Acetylornithine deacetylase | N2-Acetyl-L-ornithine + H2O → Acetate + Ornithine | cytosol | 3.5.1.14, 3.5.1.16 | WP_056065923.1 | -
Ornithine carbamoyltransferase | Carbamoyl phosphate + Ornithine ⇌ L-Citrulline + H+ + Phosphate | cytosol | 2.1.3.3 | WP_056065927.1 | -
Argininosuccinate synthase | L-Aspartate + ATP + L-Citrulline → AMP + N(omega)-(L-Arginino)succinate + H+ + Diphosphate | cytosol | 6.3.4.5 | WP_056065938.1 | -
Argininosuccinate lyase | N(omega)-(L-Arginino)succinate ⇌ L-Arginine + Fumarate | cytosol | 4.3.2.1 | WP_056065920.1 | -
Arginine decarboxylase | L-Arginine + H+ → Agmatine + CO2 | cytosol | 4.1.1.19 | WP_056067446.1 | -
Agmatinase | Agmatine + H2O → Putrescine + Urea | cytosol | 3.5.3.11 | WP_157486182.1 | -
Putrescine acetyltransferase | Acetyl-CoA + Putrescine → N Acetylputrescine + CoA + H+ | cytosol | 2.3.1.57 | WP_056067795.1 or WP_056068200.1 | -
N acetylputrescine oxygen oxireductase  deaminating | N Acetylputrescine + H2O + O2 → Hydrogen peroxide + N4 Acetylaminobutanal + Ammonium | cytosol | 1.4.3.4 | - | -
N4 AcetylaminobutanalNAD oxidoreductase | H2O + N4 Acetylaminobutanal + NAD+ → 4 Acetamidobutanoate + 2 H+ + NADH | cytosol | 1.2.1.3 | WP_056066584.1 or WP_056066919.1 or WP_056071022.1 | -
Putrescine Transaminase | 2-Oxoglutarate + Putrescine → 4-Aminobutanal + L-Glutamate | cytosol | 2.6.1.29, 2.6.1.82 | WP_056072961.1 | -
Aminobutyraldehyde dehydrogenase | 4-Aminobutanal + H2O + NAD+ → 4-Aminobutanoate + 2 H+ + NADH | cytosol | 1.2.1.-, 1.2.1.19, 1.2.1.3 | WP_056065360.1 or WP_056066584.1 or WP_056071022.1 | -
N-acetylglutamate synthase | Acetyl-CoA + L-Glutamate → N-Acetyl-L-glutamate + CoA + H+ | cytosol | 2.3.1.1 | - | -
Acetylglutamate kinase | N-Acetyl-L-glutamate + ATP → N-Acetyl-L-glutamyl 5-phosphate + ADP | cytosol | 2.7.2.8 | WP_056065926.1 | -
N-acetyl-g-glutamyl-phosphate reductase | N-Acetyl-L-glutamate 5-semialdehyde + NADP+ + Phosphate ⇌ N-Acetyl-L-glutamyl 5-phosphate + H+ + NADPH | cytosol | 1.2.1.38 | WP_056065933.1 | -
Acetylornithine transaminase | N2-Acetyl-L-ornithine + 2-Oxoglutarate ⇌ N-Acetyl-L-glutamate 5-semialdehyde + L-Glutamate | cytosol | 2.6.1.11 | WP_056065930.1 or WP_056072961.1 | -
N-acetylornithine deacetylase | N-Acetyl-L-glutamate 5-semialdehyde + H2O → Acetate + L-Glutamate 5-semialdehyde | cytosol | - | WP_056065923.1 | -
L-glutamate 5-semialdehyde dehydratase (spontaneous) | L-Glutamate 5-semialdehyde → 1-Pyrroline-5-carboxylate + H2O + H+ | cytosol | - | none (spontaneous) | -
1-pyrroline-5-carboxylate dehydrogenase | 1-Pyrroline-5-carboxylate + 2 H2O + NAD+ → L-Glutamate + H+ + NADH | cytosol | 1.2.1.88, 1.5.1.12 | WP_056068233.1 | -
Ornithine transaminase | 2-Oxoglutarate + Ornithine ⇌ L-Glutamate 5-semialdehyde + L-Glutamate | cytosol | 2.6.1.13 | WP_056070808.1 or WP_056072961.1 | -
Spermidine synthase | S-Adenosylmethioninamine + Putrescine → 5-Methylthioadenosine + H+ + Spermidine | cytosol | 2.5.1.16 | WP_056067176.1 or WP_056067501.1 | -
5  methylthioadenosine phosphorylase | 5-Methylthioadenosine + Phosphate → 5-Methylthio-5-deoxy-D-ribose 1-phosphate + Adenine | cytosol | 2.4.2.28 | - | -
5-methylthioribose-1-phosphate isomerase | 5-Methylthio-5-deoxy-D-ribose 1-phosphate ⇌ 5-Methylthio-5-deoxy-D-ribulose 1-phosphate | cytosol | 5.3.1.23 | - | -
Adenosylmethionine decarboxylase | S-Adenosyl-L-methionine + H+ → S-Adenosylmethioninamine + CO2 | cytosol | 4.1.1.50 | WP_056067174.1 | -
Aminopeptidase (pro-gly) | H2O + L-Prolinylglycine → Glycine + L-Proline | cytosol | - | WP_056072992.1 or WP_056073277.1 | -
Arginine decarboxylase | L-Arginine + H+ → Agmatine + CO2 | periplasm | 4.1.1.19 | WP_056067446.1 | -
Carbamoyl-phosphate synthase (glutamine-hydrolysing) | 2 ATP + L-Glutamine + H2O + Bicarbonate → 2 ADP + Carbamoyl phosphate + L-Glutamate + 2 H+ + Phosphate | cytosol | 6.3.5.5 | WP_056068797.1 or WP_056073036.1 or (WP_056068797.1 and WP_056073036.1) | -
L hydroxyproline reductase  NADP | L 1 Pyrroline 3 hydroxy 5 carboxylate + 2 H+ + NADPH ⇌ Trans 4 Hydroxy L proline + NADP+ | cytosol | 1.5.1.12, 1.5.1.2 | - | -
L-1-pyrroline-3-hydroxy-5-carboxylate dehydrogenase | L 1 Pyrroline 3 hydroxy 5 carboxylate + 2 H2O + NAD+ → L erythro 4 Hydroxyglutamate + H+ + NADH | cytosol | 1.2.1.88, 1.5.1.12 | - | -
L erythro 4 Hydroxyglutamate2 oxoglutarate aminotransferase | 2-Oxoglutarate + L erythro 4 Hydroxyglutamate → 4 Hydroxy 2 oxoglutarate + L-Glutamate | cytosol | 2.6.1.23 | WP_056068229.1 | -
Succinate-semialdehyde dehydrogenase (NAD) | H2O + NAD+ + Succinic semialdehyde → 2 H+ + NADH + Succinate | cytosol | 1.2.1.16, 1.2.1.24 | WP_056071315.1 | -
Succinate-semialdehyde dehydrogenase (NADP) | H2O + NADP+ + Succinic semialdehyde → 2 H+ + NADPH + Succinate | cytosol | 1.2.1.16, 1.2.1.79 | WP_056065360.1 or WP_056071315.1 | -